One subsystem of Lactobacillus iners SPIN 2503V10-D (Tjmoutinho/Lactobacillus), a genome-scale metabolic model of Lactobacillus iners: 3 reactions and 2 genes.
The model file names no subsystems; reactions are grouped by the subsystem or pathway that their identifiers have in BiGG, VMH, KEGG or MetaCyc, so a group may be only a fragment of its pathway.

1. trans-3-Chloro-2-propene-1-ol:NAD+ oxidoreductase, EC 1.1.1.1
   NAD + trans-3-Chloro-2-propene-1-ol ⇌ NADH + H+ + 3-Chloroallyl aldehyde  (cytosol)
   Genes: 879296_._3_._peg_._240

2. cis-3-Chloro-2-propene-1-ol:NAD+ oxidoreductase, EC 1.1.1.1
   NAD + cis-3-Chloro-2-propene-1-ol ⇌ NADH + H+ + cis-3-Chloroallyl aldehyde  (cytosol)
   Genes: 879296_._3_._peg_._240

3. dichloromethane chloride-lyase (adding H2O; chloride-hydrolysing; formaldehyde-forming), EC 4.5.1.3
   H2O + Dichloromethane ⇌ Formaldehyde + 2 H+ + 2 Cl-  (cytosol)
   Genes: 879296_._3_._peg_._1046

Genes: 879296_._3_._peg_._240, 879296_._3_._peg_._1046

Subsystem: Chloroalkane and chloroalkene degradation